Model Exported from COBRA Toolbox (hongzhonglu/yeast_GEM_multi_omics_analysis): genome-scale metabolic model of Saccharomyces cerevisiae S288C
File BY4741_Stressed_1784042160_C50_BY78.xml in the GitHub repository hongzhonglu/yeast_GEM_multi_omics_analysis.

The model has 2846 reactions, 2441 metabolites and 822 genes. Metabolites by compartment: cytoplasm 2441.

Subsystems (reactions, genes):
- Exchange reaction: 273, 0
- Transport [c, e]: 197, 91
- Glycerolipid metabolism: 192, 27
- SLIME reaction: 188, 0
- Glycerophospholipid metabolism: 126, 22
- Transport [c, m]: 110, 27
- Sphingoglycolipid metabolism: 92, 6
- Inositol phosphate metabolism: 84, 12
- Sphingolipid metabolism: 80, 11
- Transport [erm, lp]: 78, 0
- Transport [c, erm]: 72, 3
- Purine metabolism: 66, 37
- Transport [ce, erm]: 60, 2
- Pyrimidine metabolism: 57, 30
- Fatty acid degradation: 51, 4
- Transport [c, n]: 49, 0
- Transport [er, g]: 41, 1
- Transport [erm, gm]: 40, 3
- Transport [erm, vm]: 40, 0
- Transport [c, v]: 36, 13
- Transport [c, lp]: 34, 0
- Steroid biosynthesis: 33, 18
- Biosynthesis of unsaturated fatty acids: 30, 8
- Transport [c, p]: 30, 4
- Transport [c, ce]: 30, 5
- Transport [erm, mm]: 30, 0
- tRNA metabolism: 28, 28
- Transport [c, er]: 28, 4
- Arginine and proline metabolism: 27, 17
- Glycine, serine and threonine metabolism: 27, 22
- Glycolysis / gluconeogenesis: 25, 41
- Cysteine and methionine metabolism: 22, 23
- Terpenoid backbone biosynthesis: 22, 11
- Valine, leucine and isoleucine metabolism: 21, 11
- Phenylalanine, tyrosine and tryptophan biosynthesis: 21, 14
- Fatty acid biosynthesis: 21, 9
- Citrate cycle (TCA cycle): 18, 24
- Transport [c, g]: 16, 4
- Tryptophan metabolism: 14, 13
- Pentose phosphate pathway: 14, 20
- Transport [c, vm]: 14, 1
- Transport [c, mm]: 14, 0
- Pyruvate metabolism: 13, 18
- Alanine, aspartate and glutamate metabolism: 13, 14
- Nicotinate and nicotinamide metabolism: 13, 16
- Porphyrin and chlorophyll metabolism: 13, 22
- Alternate carbon metabolism: 13, 7
- Fatty acid ester pathway: 13, 17
- Sulfur metabolism: 12, 11
- Oxidative phosphorylation: 12, 55
- Glutathione metabolism: 12, 20
- Histidine metabolism: 11, 8
- Folate biosynthesis: 11, 7
- One carbon pool by folate: 11, 6
- Thiamine metabolism: 11, 8
- Starch and sucrose metabolism: 10, 23
- Riboflavin metabolism: 10, 12
- Pantothenate and coa biosynthesis: 10, 10
- Tyrosine metabolism: 10, 7
- N-glycan biosynthesis: 10, 19
- Dipeptidases: 10, 2
- Complex alcohol metabolism: 9, 10
- Arginine biosynthesis: 9, 8
- Growth: 9, 0
- Lysine metabolism: 8, 13
- Fructose and mannose metabolism: 8, 9
- Glyoxylate and dicarboxylate metabolism: 8, 4
- Transport [erm, n]: 8, 0
- Transport [vm, gm]: 8, 0
- Transport [vm, ce]: 8, 0
- Pentose and glucuronate interconversions: 7, 3
- Butanoate metabolism: 6, 5
- Arachidonic acid metabolism: 6, 1
- Nitrogen metabolism: 6, 2
- Transport [c, gm]: 6, 0
- Methylglyoxal metabolism: 6, 6
- Ubiquinone and other terpenoid-quinone biosynthesis: 5, 2
- Phenylalanine metabolism: 5, 8
- Amino sugar and nucleotide sugar metabolism: 5, 8
- Galactose metabolism: 5, 2
- Transport [m, mm]: 5, 1
- Transport [p, m]: 5, 0
- Phosphatidylinositol signaling system: 4, 1
- Beta-alanine metabolism: 4, 3
- C5-branched dibasic acid metabolism: 4, 3
- Transport [erm, er]: 4, 0
- Biotin metabolism: 3, 2
- Vitamin b6 metabolism: 2, 1
- Cellular response to anaerobic conditions: 2, 1
- Superoxide metabolism: 2, 2
- Ascorbate and aldarate metabolism: 2, 1
- Lipoic acid metabolism: 2, 1
- Taurine and hypotaurine metabolism: 2, 0
- Glycosylphosphatidylinositol (gpi)-anchor biosynthesis: 1, 1
- Propanoate metabolism: 1, 0
- Other: 1, 1
- Insect hormone biosynthesis: 1, 1

Biomass reaction biomass pseudoreaction: 55.3 ATP + 55.3 H2O + lipid + protein + carbohydrate + RNA + DNA + cofactor + ion => 55.3 ADP + biomass + 55.3 H+ + 55.3 phosphate